270498.27 (emmamglass/ProbioticsAndWomensHealth): Reactions with no subsystem
Organism: Christensenella hongkongensis
110 reactions and 169 genes.
The model names genes by KEGG entries, such as csq:CSCA_2261. These are probably homologs, not this organism's own genes.

- Dihydrolipoamide + NAD <-> Lipoamide + NADH + H+ in the cytosol. Dihydrolipoamide Dehydrogenase (EC 1.8.1.4), encoded by csq:CSCA_2261 or cmiu:B1H56_13745 or tte:TTE1674 or cmiu:B1H56_00500 or cmiu:B1H56_07350.
- Pyruvate + H+ + Lipoamide -> S-Acetyldihydrolipoamide + CO2 in the cytosol. PYRUVATEDECARB-RXN (EC 1.2.4.1), encoded by lby:Lbys_2059 or lgo:JCM16774_1758 or spw:SPCG_1133 or cdq:BOQ54_09390 or lgo:JCM16774_1759 or sor:SOR_0987 or mtun:MTUNDRAET4_1110 or lsz:JCM16776_1646 or leo:AMK43_02720.
- H+ + 3-Methyl-2-oxobutanoate + Lipoamide -> S-(2-Methylpropionyl)-dihydrolipoamide + CO2 in the cytosol. 3-Methyl-2-Oxobutanoate:Lipoamide Oxidoreductase(Decarboxylating And Acceptor-2-Methylpropanoylating) (EC 1.2.4.4), encoded by cmiu:B1H56_13740 or tvu:AB849_012380 or phm:PSMK_10410 or brw:GOP56_01725 or cmiu:B1H56_07345 or vbl:L21SP4_01431 or psub:Pelsub_P0923.
- 2-Oxo-3-methylvalerate + H+ + Lipoamide <-> S-(2-Methylbutanoyl)-dihydrolipoamide + CO2 in the cytosol. 2-oxoisovalerate dehydrogenase, putative / 3-methyl-2-oxobutanoate dehydrogenase, putative / branched-chain alpha-keto acid dehydrogenase E1 alpha subunit, putative (EC 1.2.4.4), encoded by cmiu:B1H56_13740 or tvu:AB849_012380 or phm:PSMK_10410 or brw:GOP56_01725 or cmiu:B1H56_07345 or vbl:L21SP4_01431 or psub:Pelsub_P0923.
- Adenylylselenate + ATP <-> 3'-Phosphoadenylylselenate + ADP + H+ in the cytosol. ATP:adenylylsulfate 3'-phosphotransferase (EC 2.7.1.25), encoded by siw:GH266_22315 or gur:Gura_3828 or nde:NIDE0411 or cad:Curi_c25190 or rpe:RPE_1761 or fer:FNB15_04195.
- N-Acetylmuramoyl-Ala + H2O <-> N-Acetyl-D-muramoate + L-Alanine in the cytosol. N-Acetylmuramoyl-Ala amidohydrolase (EC 3.5.1.28), encoded by awo:Awo_c02360 or roc:HF520_02550 or hli:HLI_21600 or cba:CLB_2427 or cpo:COPRO5265_1143 or clj:CLJU_c32580 or cmiu:B1H56_06095 or ssyi:EKG83_46505 or dpm:FNV33_04275 or cth:Cthe_0605 or ppol:X809_32455 or micg:GJV80_20440 or cmiu:B1H56_01375 or bcy:Bcer98_3449 or cmiu:B1H56_00845 or dor:Desor_1520 or bkw:BkAM31D_21425.
- 0.5 L-Alanine + 0.25 L-Arginine + 0.5 L-Asparagine + 0.5 L-Aspartate + 0.05 L-Cysteine + 0.25 L-Glutamine + 0.5 L-Glutamate + 0.5 Glycine + 0.05 L-Histidine + 0.5 L-Isoleucine + 0.5 L-Leucine + 0.5 L-Lysine + 0.25 L-Methionine + 0.5 L-Phenylalanine + 0.25 L-Proline + 0.5 L-Serine + 0.5 L-Threonine + 0.05 L-Tryptophan + 0.25 L-Tyrosine + 0.5 L-Valine + H2O + 20 ATP -> Protein biosynthesis + 20 ADP + 20 Phosphate in the cytosol. Protein biosynthesis, no gene assigned.
- 0.4 Protein biosynthesis + 0.15 RNA transcription + 0.05 DNA replication + 0.05 Lipid + 0.2 Cell Wall polymer + 0.2 Cofactor Pool + 20 H2O + 20 ATP -> Biomass + 20 ADP + 20 Phosphate in the cytosol. Biomass Reaction, no gene assigned.
- NAD + 4-(Phosphonooxy)-threonine -> NADH + CO2 + 3-Amino-2-oxopropyl phosphate in the cytosol. 4-(phosphonooxy)threonine:NAD oxidoreductase (EC 1.1.1.262), encoded by rhj:HZY79_12550.
- 2 S-Adenosyl-L-methionine + Cobalt-precorrin 6B <-> Cobalt-precorrin 8 + CO2 + 2 S-Adenosyl-homocysteine + H+ in the cytosol. precorrin-6Y C5,15-methyltransferase (decarboxylating) (EC 2.1.1.132), encoded by mbn:Mboo_1230 or pai:PAE0347.
- Citrate <-> Isocitrate in the cytosol. Aconitate Hydratase, Glyoxysome (EC 4.2.1.3), encoded by cmiu:B1H56_00375.
- NA 1986 + Pyrroloquinoline-quinone -> PQQH2 + 2-Propyn-1-al in the cytosol. rxn03431 (EC 1.1.2.8), encoded by pfl:PFL_2221 or gbi:PG2T_03440.
- H2O + NAD + 2-Propyn-1-al <-> Propynoate + NADH + 2 H+ in the cytosol. 2-Propyn-1-al:NAD+ oxidoreductase (EC 1.2.1.3), encoded by cmiu:B1H56_02180 or cmiu:B1H56_02515 or mpro:BJP34_10025.
- 5beta-Cholestane-3alpha,7alpha,26-triol + NAD <-> 3alpha,7alpha-Dihydroxy-5beta-cholestan-26-al + NADH + H+ in the cytosol. rxn03282 (EC 1.1.1.1), encoded by bfr:BF1290 or tma:TM0920 or bpj:B2904_orf2173 or bal:BACI_c34570.
- H2O + NAD + 3alpha,7alpha-Dihydroxy-5beta-cholestan-26-al <-> 3alpha,7alpha-Dihydroxy-5beta-cholestanate + NADH + 2 H+ in the cytosol. 3alpha,7alpha-Dihydroxy-5beta-cholestan-26-al:NAD+ oxidoreductase (EC 1.2.1.3), encoded by cmiu:B1H56_02180 or cmiu:B1H56_02515 or mpro:BJP34_10025.
- 2 GTP <-> cdiGMP + 2 PPi + 2 H+ in the cytosol. Pled (EC 2.7.7.65), encoded by dto:TOL2_C11390 or rep:IE4803_CH01635 or agn:AFK25_04715 or tkm:TK90_0100 or cyn:Cyan7425_0280 or tjr:TherJR_1765 or nen:NCHU2750_13040 or emt:CPZ25_011810 or daf:Desaf_1648 or dtu:Dtur_0252 or cfus:CYFUS_006883 or kst:KSMBR1_1896 or acp:A2cp1_3625 or dap:Dacet_1843 or ccx:COCOR_02426 or fsc:FSU_2966 or pht:BLM14_10260 or sua:Saut_1873 or gpa:GPA_18190 or ren:EF513_01335 or ddf:DEFDS_0225.
- H2O + cdiGMP <-> 5'-Phosphoguanylyl(3'->5')guanosine + H+ in the cytosol. Phosphodiesterase (Misleading) (EC 3.1.4.52), encoded by ery:CP97_09205 or gxl:H845_1457 or cko:CKO_00437 or kna:B0W47_00985 or kna:B0W47_00965.
- Purine + Ribose 1-phosphate -> Nebularine + Phosphate in the cytosol. Purine-Nucleoside:Phosphate Ribosyltransferase (EC 2.4.2.1), encoded by cmiu:B1H56_03505.
- Cyanoglycoside + H2O <-> Cyanohydrin + D-Glucose in the cytosol. Cyanoglycoside glucohydrolase (EC 3.2.1.21), encoded by cmiu:B1H56_08870 or now:GBF35_11770 or noa:BKM31_32915 or mfol:DXT68_14260.
- Galactose + D-Glucose -> LACT + H2O in the cytosol. B-Galactosidase (EC 3.2.1.108, 3.2.1.23), encoded by nao:Y958_30200.
- Base Q + tRNA guanine <-> tRNA queuine + Guanine in the cytosol. tRNA-guanine:queuine tRNA-ribosyltransferase (EC 2.4.2.29), encoded by cmiu:B1H56_01720 or psf:PSE_3210.
- 2 H+ + 2 Reducedferredoxin <-> 2 Oxidizedferredoxin + H2 in the cytosol. (FeFe)-hydrogenase (EC 1.12.7.2, 1.12.99.-), encoded by cmiu:B1H56_01490 or nth:Nther_0884 or cbut:ATN24_01590 or ctc:CTC_02417 or dalk:DSCA_39340.
- CO2 + H+ + Succinyl-CoA + Reducedferredoxin <-> CoA + 2-Oxoglutarate + Oxidizedferredoxin in the cytosol. 2-oxoglutarate synthase (EC 1.2.7.3), encoded by cmiu:B1H56_01335 or cmiu:B1H56_01330 or ipo:Ilyop_0026 or cmiu:B1H56_01345 or cmiu:B1H56_01340.
- Neurosporene + H2 -> zeta-Carotene in the cytosol. Zeta Carotene Hydrogen Donor Oxygen Oxidoreductase, encoded by sfc:Spiaf_0894.
- Isopentenyldiphosphate + DMAPP + H2 <-> PPi + 4 H+ + neryl diphosphate in the cytosol. RXN-11289, no gene assigned.
- neryl diphosphate + 3 H+ <-> neryl cation + PPi in the cytosol. RXN-11280, no gene assigned.
- neryl cation <-> alpha-terpinyl cation + H2 in the cytosol. RXN-11281, no gene assigned.
- 1,2-Dihydroxy-1,2-dihydrophenylacetyl-CoA + 2 H2O + CoA <-> Acetyl-CoA + H+ + (3S)-3-Hydroxyadipyl-CoA + H2 in the cytosol. 1,2-Dihydroxy-1,2-dihydrophenylacetyl-CoA Hydratase/Isomerase/Ketothiolase complex, no gene assigned.
- L-2-Amino-4-(hydroxymethylphosphinyl)butanoate + Acetyl-CoA <-> N-Acetylphinothricin + CoA + H+ in the cytosol. acetyl-CoA:phosphinothricin N-acetyltransferase (EC 2.3.1.183), encoded by sxi:SXIM_43020.
- Acetyl-CoA + Carboxybiotin-carboxyl-carrier protein <-> Malonyl-CoA + Holo-[carboxylase] in the cytosol. Acetyl-Coa Carboxylase (Biotin-Dependent) (EC 6.4.1.2), encoded by cmiu:B1H56_00425 or cmiu:B1H56_00420.
- 16 NADPH + Acetyl-CoA + 23 H+ + 8 Malonyl-CoA -> 7 H2O + 16 NADP + 9 CoA + 8 CO2 + ocdca in the cytosol. B-Ketoacyl Synthetase (Octadecanoate), no gene assigned.
- 2-octadecanoyl-sn-glycerol 3-phosphate + H2O <-> ocdca + 2 H+ + Glycerol-3-phosphate in the cytosol. Lysophospholipase L2 (2-acylglycerophosphotidate, n-C18:0) (EC 3.1.1.5), no gene assigned.
- CDP-1,2-dihexadecanoylglycerol + Glycerol-3-phosphate <-> Phosphatidylglycerophosphate dihexadecanoyl + CMP in the cytosol. Phosphatidylglycerol synthase (n-C16:0) (EC 2.7.8.5), no gene assigned.
- 0.005 Phosphatidylglycerophosphate ditetradecanoyl + 0.005 Diglucosyl-1,2 dipalmitoylglycerol + 0.005 Diglucosyl-1,2 dimyristoylglycerol + 0.005 Monoglucosyl-1,2 dipalmitoylglycerol + 0.005 Phosphatidylglycerophosphate dihexadecanoyl + 0.005 Phosphatidylglycerol dioctadecanoyl + 0.005 Monoglucosyl-1,2 dimyristoylglycerol -> Lipid in the cytosol. Lipid composition, no gene assigned.
- Glycerol-3-phosphate + Myristoyl-ACP <-> 1-tetradecanoyl-sn-glycerol 3-phosphate + ACP in the cytosol. glycerol-3-phosphate acyltransferase (C14:0) (EC 2.3.1.15), no gene assigned.
- ATP + Acetate + ACP <-> PPi + AMP + H+ + Acetyl-ACP in the cytosol. acetate:[acyl-carrier-protein] ligase (AMP-forming) (EC 6.2.1.35), no gene assigned.
- 1-tetradecanoyl-sn-glycerol 3-phosphate + H+ + Myristoyl-ACP <-> 1,2-ditetradecanoyl-sn-glycerol 3-phosphate + ACP in the cytosol. 1-tetradecanoyl-sn-glycerol 3-phosphate O-acyltransferase (n-C14:0) (EC 2.3.1.51), no gene assigned.
- CDP-1,2-ditetradecanoylglycerol + H2O <-> 1,2-ditetradecanoyl-sn-glycerol 3-phosphate + CMP + H+ in the cytosol. CDP-Diacylglycerol pyrophostatase (n-C14:0) (EC 3.6.1.26), no gene assigned.
- ATP + 1,2-Diacyl-sn-glycerol ditetradecanoyl <-> ADP + 1,2-ditetradecanoyl-sn-glycerol 3-phosphate in the cytosol. diacylglycerol kinase (n-C14:0) (EC 2.7.1.107), no gene assigned.
- H2O + 2-hexadecanoyl-sn-glycerol 3-phosphate <-> 2 H+ + Glycerol-3-phosphate + Palmitate in the cytosol. Lysophospholipase L2 (2-acylglycerophosphotidate, n-C16:0) (EC 3.1.1.5), no gene assigned.
- CDP-1,2-ditetradecanoylglycerol + Glycerol-3-phosphate <-> CMP + Phosphatidylglycerophosphate ditetradecanoyl in the cytosol. Phosphatidylglycerol synthase (n-C14:0) (EC 2.7.8.5), no gene assigned.
- 1,2-dihexadecanoyl-sn-glycerol 3-phosphate + H2O <-> 2-hexadecanoyl-sn-glycerol 3-phosphate + H+ + Palmitate in the cytosol. Phospholipase A1 (phosphatidate, n-C16:0) (periplasm) (EC 3.1.1.32), no gene assigned.
- 1,2-dioctadecanoyl-sn-glycerol 3-phosphate + H2O <-> H+ + ocdca + 2-octadecanoyl-sn-glycerol 3-phosphate in the cytosol. Phospholipase A1 (phosphatidate, n-C18:0) (periplasm) (EC 3.1.1.32), no gene assigned.
- 14 NADPH + Acetyl-CoA + 20 H+ + 7 Malonyl-CoA -> 6 H2O + 14 NADP + 8 CoA + 7 CO2 + Palmitate in the cytosol. B-Ketoacyl Synthetase (Palmitate, N-C16:0), no gene assigned.
- Holo-[carboxylase] + ATP + H2CO3 <-> Carboxybiotin-carboxyl-carrier protein + ADP + Phosphate + H+ in the cytosol. biotin carboxylase (EC 6.3.4.14), encoded by cmiu:B1H56_00415.
- 0.005 Folate + 0.005 ABEE + 0.005 Mn2+ + 0.005 Ca2+ + 0.005 K+ + 0.005 BIOT + 0.005 PAN + 0.005 Pyridoxol + 0.005 Nicotinamide + 0.005 Riboflavin + 0.005 Thiamin + 0.005 Co2+ + 0.005 Mg + 0.005 Na+ + 0.005 Fe2+ + 0.005 Cl- + 0.005 Acetyl-CoA + 0.0005 CoA + 0.0005 FAD + 0.005 NAD + 0.005 NADH + 0.005 NADP + 0.005 NADPH + 0.005 ATP + 0.005 ADP + 0.5 Phosphate + 0.005 PPi + 0.005 GTP + 0.005 GDP -> Cofactor Pool in the cytosol. Cofactor Pool, no gene assigned.
- 5 NADH + PPi + AMP + 6 Acetyl-CoA + 6 H+ + 5 FADH2 -> 5 H2O + ATP + 5 NAD + 6 CoA + 5 FAD + ddca in the cytosol. Fatty acid oxidation (Dodecanoate, Lauric Acid, C12:0), no gene assigned.
- H2O + 7 ATP + 14 NADPH + 8 Acetyl-CoA + 6 H+ -> 14 NADP + 7 ADP + 7 Phosphate + 8 CoA + Palmitate in the cytosol. FA_Synth, no gene assigned.
- 40 H2O + 40 ATP + N2 + 12 Reduced-ferredoxins <-> 40 ADP + 40 Phosphate + 2 NH3 + 26 H+ + 3 H2 + 12 Oxidized-ferredoxins in the cytosol. rxn41598_c (EC 1.18.6.2), no gene assigned.
- O2 + Phenylacetyl-CoA + H2 <-> 1,2-Dihydroxy-1,2-dihydrophenylacetyl-CoA in the cytosol. Phenylacetyl-CoA oxygenase/reductase, no gene assigned.
- 32 H2O + 32 ATP + N2 + 8 ferredoxin (reduced) 2[4Fe-4S] <-> 32 ADP + 32 Phosphate + 2 NH3 + 22 H+ + H2 + 8 ferredoxin (oxidized) 2[4Fe-4S] in the cytosol. nitrogenase, no gene assigned.
- 2 ferredoxin (oxidized) 2[4Fe-4S] + CoA + Phenylpyruvate <-> 2 ferredoxin (reduced) 2[4Fe-4S] + CO2 + H+ + Phenylacetyl-CoA in the cytosol. indolepyruvate ferredoxin oxidoreductase (phenylpyvurate), no gene assigned.
- alpha-terpinyl cation <-> (-)-beta-Phellandrene + H+ in the cytosol. RXN-11287, no gene assigned.
- Pyruvate + 2-Hydroxyethyl-ThPP <-> (2S)-2-hydroxy-2-methyl-3-oxobutanoate + TPP in the cytosol. (S)-2-Acetolactate pyruvate-lyase (carboxylating) (EC 2.2.1.6), encoded by cmiu:B1H56_08530 or mcb:Mycch_1840 or cmiu:B1H56_08535.
- 2-Oxobutyrate + 2-Hydroxyethyl-ThPP <-> 2-Aceto-2-hydroxybutanoate + TPP in the cytosol. (S)-2-Aceto-2-hydroxybutanoate pyruvate-lyase (carboxylating) (EC 2.2.1.6), encoded by cmiu:B1H56_08530 or mcb:Mycch_1840 or cmiu:B1H56_08535.
- Pyruvate + 2-Hydroxyethyl-ThPP <-> TPP + ALCTT in the cytosol. 2-Acetolactate pyruvate-lyase (carboxylating) (EC 2.2.1.6), encoded by cmiu:B1H56_08530 or mcb:Mycch_1840 or cmiu:B1H56_08535.
- Adenosine 3-5-bisphosphate + H2O -> Phosphate + AMP in the cytosol. 3'(2'),5'-BISPHOSPHATE-NUCLEOTIDASE-RXN (EC 3.1.3.7), encoded by cmiu:B1H56_04400 or cmiu:B1H56_08825 or gpi:GPICK_10955 or cohn:KCTCHS21_39410 or cmiu:B1H56_03425 or kst:KSMBR1_2007 or plm:Plim_0422 or dal:Dalk_2742.
- H2S2O3 + O-Acetyl-L-serine + trdrd <-> Acetate + H+ + Sulfite + L-Cysteine + trdox in the cytosol. O3-Acetyl-L-serine acetate-lyase (adding hydrogen sulfide) (EC 2.5.1.47, 2.5.1.49), encoded by cmiu:B1H56_05460 or cmiu:B1H56_07715 or tpi:TREPR_0229 or cki:Calkr_1148 or cmiu:B1H56_02410 or pfla:Pflav_073950 or cth:Cthe_1842.
- H2S + 3 H2O + NADP <-> Sulfite + NADPH + 5 H+ in the cytosol. Hydrogen Sulfide Nadp Oxidoreductase, encoded by ttm:Tthe_1594 or gme:Gmet_3430 or sgy:Sgly_1896.
- APS + trdrd <-> AMP + H+ + Sulfite + trdox in the cytosol. Amp,Sulfite:Thioredoxin-Disulfide Oxidoreductase(Adenosine-5'-Phosphosulfate-Forming) (EC 1.8.4.10), no gene assigned.
- L-Cysteine + O-Succinyl-L-homoserine -> Cystathionine + Succinate + H+ in the cytosol. O-Succinylhomoserine (Thiol)-Lyase (EC 2.5.1.48), encoded by oih:OB2949.
- 2-Dehydro-D-galactonate + NADP <-> 2,5-diketo-D-gluconate + NADPH + H+ in the cytosol. 2-dehydro-L-idonate:NADP+ 5-oxidoreductase (EC 1.1.1.274), encoded by shy:SHJG_7506 or halr:EFA46_003105 or snw:BBN63_32005 or amyc:CU254_05605 or btho:Btheta7330_01836.
- tRNA with a 3' cytidine + CTP <-> tRNA with a 3' CC + PPi + H+ in the cytosol. CTP:tRNA cytidylyltransferase (EC 2.7.7.72), encoded by dae:Dtox_0608 or cmiu:B1H56_11330.
- tRNA with a 3' CC + ATP <-> tRNA with a 3' CCA end + PPi + H+ in the cytosol. ATP:tRNA adenylyltransferase (EC 2.7.7.72), encoded by dae:Dtox_0608 or cmiu:B1H56_11330.
- Vitamin K + NADH + H+ <-> Reduced Vitamin K + NAD in the cytosol. NADH:(quinone-acceptor) oxidoreductase (EC 1.6.5.2), encoded by dat:HRM2_16600 or pbw:D172_007615 or pbas:SMSP2_00534 or mtp:Mthe_1261.
- Dehydroferreirin + NADPH + 2 H+ <-> Ferreirin + NADP in the cytosol. ferreirin:NADP+ oxidoreductase (EC 1.3.1.45), encoded by azd:CDA09_07490.
- Geranylgeranyl diphosphate + NADPH + 5 H+ <-> NADP + Phytyl diphosphate in the cytosol. Geranylgeranyl Reductase, encoded by hbc:AEM38_14345.
- NADH + H+ + Oxidized glutathione <-> NAD + 2 GSH in the cytosol. glutathione-disulfide reductase (EC 1.8.1.7), encoded by llm:llmg_2331 or cmiu:B1H56_06580.
- D-Glucuronyl-N-acetyl-1,3-beta-D-galactosaminylproteoglycan + UDP-N-acetyl-D-galactosamine <-> N-Acetyl-beta-D-galactosaminyl-1,4-beta-D-glucuronyl-N-acetyl-1,3- beta-D-galactosaminylproteoglycan + UDP in the cytosol. Udp-N-Acetyl-D-Galactosamine:D-Glucuronyl-N-Acetyl-1,3-Beta-D-Galactosaminylproteoglycan Beta-1,4-N-Acetylgalactosaminyltransferase (EC 2.4.1.175), encoded by this:HZT40_01820 or this:HZT40_01845 or ag:BAC00523.
- Monocarboxylic acid amide + H2O <-> NH3 + Carboxylic acid in the cytosol. Monocarboxylic acid amide amidohydrolase (EC 3.5.1.4), encoded by lagg:B0E33_10030.
- dTDPglucose <-> dTDP-galactose in the cytosol. dTDPglucose 4-epimerase (EC 5.1.3.2), encoded by anr:Ana3638_14205 or azq:G3580_04605 or agw:QT03_C0001G0543.
- tRNA uridine + C15812 + ATP <-> tRNA containing s2U + C15811 + PPi + AMP in the cytosol. [enzyme]-S-sulfanylcysteine:tRNA-uridine sulfurtransferase(ATP-hydrolysing) (EC 2.8.1.4), encoded by cmiu:B1H56_02220 or rxy:Rxyl_1354.
- Methanol + H2O2 -> Formaldehyde + 2 H2O in the cytosol. Methanol Hydrogen Peroxide Oxidoreductase (EC 1.11.1.21, 1.11.1.6, 1.11.1.7), encoded by cew:EKH84_03850.
- Se-Adenosylselenohomocysteine + H2O <-> Selenohomocysteine + Adenosine in the cytosol. Se-Adenosylselenohomocysteine hydrolase (EC 3.3.1.1), encoded by cmiu:B1H56_04745.
- H2O + ATP + Selenomethionine <-> Se-Adenosylselenomethionine + Phosphate + PPi + H+ in the cytosol. Atp:L-Selenomethione S-Adenosyltransferase (EC 2.5.1.6), encoded by cmiu:B1H56_08775.
- Glycodeoxycholate + H2O <-> Deoxycholate + Glycine in the cytosol. Glycodeoxycholate amidohydrolase (EC 3.5.1.24), encoded by cbf:CLI_2250 or cmiu:B1H56_09150.
- Taurodeoxycholate + H2O <-> Taurine + Deoxycholate in the cytosol. Taurodeoxycholate amidohydrolase (EC 3.5.1.24), encoded by cbf:CLI_2250 or cmiu:B1H56_09150.
- ATP + N-Acetyl-beta-D-glucosamine <-> 2-acetamido-2-deoxy-1-O-phosphonato-alpha-D-glucopyranose + ADP + H+ in the cytosol. ATP:N-acetyl-D-glucosamine 1-phosphotransferase (EC 2.7.1.162), encoded by neo:CYG48_15155 or sgn:SGRA_0649.
- ATP + D-Fructose <-> ADP + H+ + D-fructose-6-phosphate in the cytosol. Fructokinase (EC 2.7.1.1, 2.7.1.4), encoded by cmiu:B1H56_02580.
- [Protein]-L-serine + UDP-N-acetylglucosamine <-> [Protein]-3-O-(N-acetyl-D-glucosaminyl)-L-serine + UDP in the cytosol. UDP-N-acetyl-D-glucosamine:protein-O-beta-N-acetyl-D-glucosaminyl transferase (EC 2.4.1.255), encoded by app:CAP2UW1_1847.
- Starch <-> Dextrin in the cytosol. Alpha-Amylase, Amy3, Putative / 1,4-Alpha-D-Glucan Glucanohydrolase, Putative (EC 3.2.1.1), encoded by cmiu:B1H56_13560 or cmiu:B1H56_05330.
- Protein serine + Dolichyl phosphate D-mannose <-> O-D-Mannosylprotein + H+ + Dolichyl phosphate in the cytosol. Dolichyl-phosphate-D-mannose:protein O-D-mannosyltransferase (EC 2.4.1.109), encoded by cmiu:B1H56_03945.
- 4a-Hydroxytetrahydrobiopterin <-> Dihydrobiopterin + H2O in the cytosol. 4a-hydroxytetrahydrobiopterin hydro-lyase (EC 4.2.1.96), encoded by cart:PA27867_1125.
- H2O + 2 NAD + L-Histidinol <-> 2 NADH + 3 H+ + L-Histidine in the cytosol. Histidinol dehydrogenase (EC 1.1.1.23), encoded by cmiu:B1H56_04155.
- H2O + NAD + UDP-glucose -> NADH + 4 H+ + UDPglucuronate in the cytosol. Udp Glucose Nad 6 Oxidoreductase, encoded by str:Sterm_3094.
- N-Acetyl-beta-D-galactosaminyl-(1->4)-beta-D- glucuronosylproteoglycan + UDPglucuronate <-> beta-D-Glucuronosyl-(1->3)-N-acetyl-beta-D-galactosaminyl-(1->4)- beta-D-glucuronosylproteoglycan + UDP in the cytosol. Alpha-D-Glucuronate:N-Acetyl-Beta-D-Galactosaminyl-(1->4)-Beta-D-Glucuronosyl-Proteoglycan 3-Beta-Glucuronosyltransferase (EC 2.4.1.226), encoded by this:HZT40_01820 or this:HZT40_01845 or ag:BAC00523.
- 2 Obtusifoliol + 2 NADPH + 3 O2 -> 2 delta8,14 -Sterol + 2 H2O + 2 NADP + 2 Formate + 4 H+ in the cytosol. Sterol Nadph Oxygen Oxidoreductase 14 Methyl Cleaving, encoded by mca:MCA2711.
- 2 Lanosterol + 2 NADPH + 3 O2 -> 2 4,4-Dimethyl-5alpha-cholesta-8,14,24-trien-3beta-ol + 2 H2O + 2 NADP + 2 Formate + 4 H+ in the cytosol. Lanosterol Nadph Oxygen Oxidoreductase 14 Methyl Cleaving, encoded by mca:MCA2711.
- H2O + Melibiose <-> Galactose + ALPHA-D-GLUCOSE in the cytosol. Melibiose Galactohydrolase (Glc-A), encoded by ssm:Spirs_0837.
- Fenchyl alcohol + NADP + H+ <-> (R)-(+)-Citronellal + NADPH in the cytosol. alcohol dehydrogenase [NAD(P)+] (EC 1.1.1.71), no gene assigned.
- H2O + NAD + (R)-(+)-Citronellal <-> NADH + Decanoate in the cytosol. Aldehyde Dehydrogenase [Nad(P)+] (EC 1.2.1.5), no gene assigned.
- 0.5 CTP + 0.5 UTP + 2 ATP + 0.5 GTP + H2O -> RNA transcription + 2 ADP + 2 Phosphate + PPi in the cytosol. RNA transcription, no gene assigned.
- Homocysteine <-> 2-Aminobut-2-enoate + H+ + H2S in the cytosol. L-homocysteine hydrogen-sulfide-lyase (EC 4.4.1.2), no gene assigned.
- O2 + 2 H+ + ABEE + NADH-P-OR-NOP <-> H2O + CO2 + p-Aminophenol + NAD(P)+ in the cytosol. 4-Aminobenzoate Hydroxylase (EC 1.14.13.27), no gene assigned.
- 2 NO + NADH-P-OR-NOP + 2 O2 <-> 2 Nitrate + NAD(P)+ + H+ in the cytosol. Nitric Oxide,Nad(P)H:Oxygen Oxidoreductase (EC 1.14.12.17), no gene assigned.
- 3 Nitrite <-> H2O + H+ + Nitrate + 2 NO in the cytosol. Nitrite:Nitrite Oxidoreductase (EC 1.7.6.1), no gene assigned.
- 1,2-Diacyl-sn-glycerol ditetradecanoyl + UDP-glucose <-> Monoglucosyl-1,2 dimyristoylglycerol + UDP in the cytosol. myristoyl-UDP-glucosyltransferase (monoglucosyl), no gene assigned.
- UDP-glucose + Monoglucosyl-1,2 dimyristoylglycerol <-> UDP + Diglucosyl-1,2 dimyristoylglycerol in the cytosol. myristoyl-UDP-glucosyltransferase (diglucosyl), no gene assigned.
- AMP + H+ + Triphosphate <-> ADP + PPi in the cytosol. adenylate kinase (Inorganic triphosphate), no gene assigned.
- 1,2-Diacyl-sn-glycerol dihexadecanoyl + ATP <-> ADP + 1,2-dihexadecanoyl-sn-glycerol 3-phosphate in the cytosol. diacylglycerol kinase (n-C16:0) (EC 2.7.1.107), no gene assigned.
- CTP + 1,2-dihexadecanoyl-sn-glycerol 3-phosphate <-> PPi + H+ + CDP-1,2-dihexadecanoylglycerol in the cytosol. CDP-diacylglycerol synthetase (n-C16:0) (EC 2.7.7.41), no gene assigned.
- 2 K+ [extracellular] + H2O [extracellular] + ATP [cytosol] + 3 Na+ [extracellular] <-> ADP [cytosol] + Phosphate [cytosol] + H+ [cytosol] + 2 K+ [cytosol] + 3 Na+ [cytosol]. Sodium Pump (EC 3.6.3.9, 7.2.2.l), no gene assigned.
- UDP-glucose + 1,2-Diacyl-sn-glycerol dihexadecanoyl <-> UDP + Monoglucosyl-1,2 dipalmitoylglycerol in the cytosol. palmitoyl-UDP-glucosyltransferase (monoglucosyl), no gene assigned.
- UDP-glucose + Monoglucosyl-1,2 dipalmitoylglycerol <-> UDP + Diglucosyl-1,2 dipalmitoylglycerol in the cytosol. palmitoyl-UDP-glucosyltransferase (diglucosyl), no gene assigned.
- Undecaprenyl-diphospho-N-acetylmuramoyl-(N-acetylglucosamine)-L-alanyl-gamma-D-glutamyl-L-lysyl-D-alanyl-D-alanine + Undecaprenyl-diphospho-N-acetylmuramoyl--N-acetylglucosamine-L-ala-D-glu-meso-2-6-diaminopimeloyl-D-ala-D-ala + 4 ATP + H2O -> generic peptidoglycan (mass) + Bactoprenyl diphosphate + 0.5 D-Alanine + 4 ADP + 4 Phosphate in the cytosol. Peptidoglycan synthesis, no gene assigned.
- 0.05 Teichoic acid + 1.5 generic peptidoglycan (mass) -> Cell Wall polymer in the cytosol. Gram positive cell wall biosynthesis, no gene assigned.
- N-Acetyl-beta-D-mannosaminyl-1,4-N-acetyl-D- glucosaminyldiphosphoundecaprenol + CDPglycerol -> CMP + Teichoic acid in the cytosol. Teichoic acid biosynthesis, no gene assigned.
- dATP + 0.5 dCTP + TTP + 0.5 dGTP + 4 ATP + H2O -> DNA replication + 4 ADP + 4 Phosphate + PPi in the cytosol. DNA replication, no gene assigned.
- 2 Phosphatidylglycerol dioctadecanoyl <-> cardiolipin tetraoctadecanoyl + Glycerol in the cytosol. cardiolipin synthase (periplasmic, n-C18:0), no gene assigned.
- cardiolipin tetraoctadecanoyl + H2O <-> 1,2-dioctadecanoyl-sn-glycerol 3-phosphate + Phosphatidylglycerol dioctadecanoyl in the cytosol. cardiolipin hydrolase (periplasm, n-C18:0), no gene assigned.

Genes: csq:CSCA_2261, cmiu:B1H56_13745, tte:TTE1674, cmiu:B1H56_00500, cmiu:B1H56_07350, siw:GH266_22315, gur:Gura_3828, nde:NIDE0411, cad:Curi_c25190, rpe:RPE_1761, fer:FNB15_04195, awo:Awo_c02360, roc:HF520_02550, hli:HLI_21600, cba:CLB_2427, cpo:COPRO5265_1143, clj:CLJU_c32580, cmiu:B1H56_06095, ssyi:EKG83_46505, dpm:FNV33_04275, cth:Cthe_0605, ppol:X809_32455, micg:GJV80_20440, cmiu:B1H56_01375, bcy:Bcer98_3449, cmiu:B1H56_00845, dor:Desor_1520, bkw:BkAM31D_21425, lby:Lbys_2059, lgo:JCM16774_1758, spw:SPCG_1133, cdq:BOQ54_09390, lgo:JCM16774_1759, sor:SOR_0987, mtun:MTUNDRAET4_1110, lsz:JCM16776_1646, leo:AMK43_02720, rhj:HZY79_12550, mbn:Mboo_1230, pai:PAE0347, cmiu:B1H56_00375, pfl:PFL_2221, gbi:PG2T_03440, bfr:BF1290, tma:TM0920, bpj:B2904_orf2173, bal:BACI_c34570, cmiu:B1H56_13740, tvu:AB849_012380, phm:PSMK_10410, brw:GOP56_01725, cmiu:B1H56_07345, vbl:L21SP4_01431, psub:Pelsub_P0923, dto:TOL2_C11390, rep:IE4803_CH01635, agn:AFK25_04715, tkm:TK90_0100, cyn:Cyan7425_0280, tjr:TherJR_1765, nen:NCHU2750_13040, emt:CPZ25_011810, daf:Desaf_1648, dtu:Dtur_0252, cfus:CYFUS_006883, kst:KSMBR1_1896, acp:A2cp1_3625, dap:Dacet_1843, ccx:COCOR_02426, fsc:FSU_2966, pht:BLM14_10260, sua:Saut_1873, gpa:GPA_18190, ren:EF513_01335, ddf:DEFDS_0225, cmiu:B1H56_03505, cmiu:B1H56_08870, now:GBF35_11770, noa:BKM31_32915, mfol:DXT68_14260, cmiu:B1H56_01720, psf:PSE_3210, oih:OB2949, sxi:SXIM_43020, cmiu:B1H56_01490, nth:Nther_0884, cbut:ATN24_01590, ctc:CTC_02417, dalk:DSCA_39340, ttm:Tthe_1594, gme:Gmet_3430, sgy:Sgly_1896, cmiu:B1H56_08530, mcb:Mycch_1840, cmiu:B1H56_08535, cmiu:B1H56_01335, cmiu:B1H56_01330, ipo:Ilyop_0026, cmiu:B1H56_01345, cmiu:B1H56_01340, cmiu:B1H56_04400, cmiu:B1H56_08825, gpi:GPICK_10955, cohn:KCTCHS21_39410, cmiu:B1H56_03425, kst:KSMBR1_2007, plm:Plim_0422, dal:Dalk_2742, cmiu:B1H56_05460, cmiu:B1H56_07715, tpi:TREPR_0229, cki:Calkr_1148, cmiu:B1H56_02410, pfla:Pflav_073950, cth:Cthe_1842, ery:CP97_09205, gxl:H845_1457, cko:CKO_00437, kna:B0W47_00985, kna:B0W47_00965, shy:SHJG_7506, halr:EFA46_003105, snw:BBN63_32005, amyc:CU254_05605, btho:Btheta7330_01836, cmiu:B1H56_02180, cmiu:B1H56_02515, mpro:BJP34_10025, dae:Dtox_0608, cmiu:B1H56_11330, dat:HRM2_16600, pbw:D172_007615, pbas:SMSP2_00534, mtp:Mthe_1261, azd:CDA09_07490, hbc:AEM38_14345, llm:llmg_2331, cmiu:B1H56_06580, this:HZT40_01820, this:HZT40_01845, ag:BAC00523, lagg:B0E33_10030, sfc:Spiaf_0894, anr:Ana3638_14205, azq:G3580_04605, agw:QT03_C0001G0543, cmiu:B1H56_02220, rxy:Rxyl_1354, cew:EKH84_03850, cmiu:B1H56_04745, cmiu:B1H56_08775, cbf:CLI_2250, cmiu:B1H56_09150, nao:Y958_30200, neo:CYG48_15155, sgn:SGRA_0649, cmiu:B1H56_02580, app:CAP2UW1_1847, cmiu:B1H56_00415, cmiu:B1H56_13560, cmiu:B1H56_05330, cmiu:B1H56_03945, cmiu:B1H56_00425, cmiu:B1H56_00420, cart:PA27867_1125, cmiu:B1H56_04155, str:Sterm_3094, mca:MCA2711, ssm:Spirs_0837